Cardiolipin Biosynthesis CL(14:0/22:5(7Z,10Z,13Z,16Z,19Z)/18:1(9Z)/18:1(9Z)) (SMP0221196, PW222889)

Organism: Homo sapiens
Category: Metabolite Pathway / Metabolic

Description
Cardiolipin (CL) is an important component of the inner mitochondrial membrane where it constitutes about 20% of the total lipid composition. It is essential for the optimal function of numerous enzymes that are involved in mitochondrial energy metabolism (Wikipedia). Cardiolipin biosynthesis occurs mainly in the mitochondria, but there also exists an alternative synthesis route for CDP-diacylglycerol that takes place in the endoplasmic reticulum. This second route may supplement this pathway. All membrane-localized enzymes are coloured dark green in the image. First, dihydroxyacetone phosphate (or glycerone phosphate) from glycolysis is used by the cytosolic enzyme glycerol-3-phosphate dehydrogenase [NAD(+)] to synthesize sn-glycerol 3-phosphate. Second, the mitochondrial outer membrane enzyme glycerol-3-phosphate acyltransferase esterifies an acyl-group to the sn-1 position of sn-glycerol 3-phosphate to form 1-acyl-sn-glycerol 3-phosphate (lysophosphatidic acid or LPA). Third, the enzyme 1-acyl-sn-glycerol-3-phosphate acyltransferase converts LPA into phosphatidic acid (PA or 1,2-diacyl-sn-glycerol 3-phosphate) by esterifying an acyl-group to the sn-2 position of the glycerol backbone. PA is then transferred to the inner mitochondrial membrane to continue cardiolipin synthesis. Fourth, magnesium-dependent phosphatidate cytidylyltransferase catalyzes the conversion of PA into CDP-diacylglycerol. Fifth, CDP-diacylglycerol--glycerol-3-phosphate 3-phosphatidyltransferase synthesizes phosphatidylglycerophosphate (PGP). Sixth, phosphatidylglycerophosphatase and protein-tyrosine phosphatase dephosphorylates PGP to form phosphatidylglycerol (PG). Last, cardiolipin synthase catalyzes the synthesis of cardiolipin by transferring a phosphatidyl group from a second CDP-diacylglycerol to PG. It requires a divalent metal cation cofactor.

Proteins
Glycerol-3-phosphate dehydrogenase [NAD(+)], cytoplasmic (GPD1, P21695); 1-Acyl-sn-glycerol-3-phosphate acyltransferase epsilon (AGPAT5, Q9NUQ2); Phosphatidate cytidylyltransferase 2 (CDS2, O95674); CDP-diacylglycerol--glycerol-3-phosphate 3-phosphatidyltransferase, mitochondrial (PGS1, Q32NB8); Phosphatidylglycerophosphatase and protein-tyrosine phosphatase 1 (PTPMT1, Q8WUK0); Cardiolipin synthase (CRLS1, Q9UJA2); Glycerol-3-phosphate acyltransferase

Genes in the diagram
GPAM

Metabolites
CDP-DG(14:0/18:1(9Z)); Coenzyme A; Cytidine monophosphate; Cytidine triphosphate; Dihydroxyacetone phosphate; Glycerol 3-phosphate; Hydrogen Ion; LysoPA(14:0/0:0); NAD; NADH; Oleoyl-CoA; PA(14:0/18:1(9Z)); PG(16:0/16:0); PGP(14:0/18:1(9Z)); Phosphate; Pyrophosphate; Tetradecanoyl-CoA ; Water

Reactions among these elements
1. Dihydroxyacetone phosphate + NADH => Glycerol 3-phosphate + NAD; catalyst: Glycerol-3-phosphate dehydrogenase [NAD(+)], cytoplasmic (GPD1)
2. CDP-DG(14:0/18:1(9Z)) + Glycerol 3-phosphate => PGP(14:0/18:1(9Z)) + Cytidine monophosphate; catalyst: CDP-diacylglycerol--glycerol-3-phosphate 3-phosphatidyltransferase, mitochondrial
3. Tetradecanoyl-CoA  + Glycerol 3-phosphate => Coenzyme A + LysoPA(14:0/0:0); catalyst: Glycerol-3-phosphate acyltransferase (GPAM), glycerol-3-phosphate acyltransferase
4. LysoPA(14:0/0:0) + Oleoyl-CoA => Coenzyme A + PA(14:0/18:1(9Z)); catalyst: 1-Acyl-sn-glycerol-3-phosphate acyltransferase epsilon

References
PMID 16678169, PMID 21173190, PMID 22409430, PMID 18238778, PMID 16460752, PMID 24549054, PMID 7772607, PMID 14702039, PMID 17974005